One subsystem of GCF_001421965 (apachecolab/GEM-Generation-Pipeline), a genome-scale metabolic model of an organism or community that the file does not name: 4 reactions and 3 genes.
The model file names no subsystems; reactions are grouped by the subsystem or pathway that their identifiers have in BiGG, VMH, KEGG or MetaCyc, so a group may be only a fragment of its pathway.

1. Dehydroglycine Hydratase
   Dehydroglycine + H2O + H+ → Glyoxylate + Ammonium  (cytosol)
   Genes: none (spontaneous)

2. Glyoxalate carboligase, EC 4.1.1.47
   2 Glyoxylate + H+ → 2-Hydroxy-3-oxopropanoate + CO2  (cytosol)
   Genes: WP_055996557.1

3. Glycolate dehydrogenase (NAD), EC 1.1.1.26, 1.1.1.29, 1.1.1.79
   Glyoxylate + H+ + NADH → Glycolate + NAD+  (cytosol)
   Genes: WP_055998301.1 or WP_056004179.1

4. Glycolate dehydrogenase (NADP), EC 1.1.1.79
   Glyoxylate + H+ + NADPH → Glycolate + NADP+  (cytosol)
   Genes: WP_055998301.1 or WP_056004179.1

Subsystem: Glyoxylate Metabolism